v4.1.2 (Halion1/dFBA-Y.lipo): Transport, ER membrane to mitochondrial membrane
Organism: Yarrowia lipolytica
4 reactions.

- phosphatidate [endoplasmic reticulum membrane] <-> phosphatidate [mitochondrial membrane]. phosphatidate transport, ER membrane-mitochondrial membrane, no gene assigned. Collapsed lipid metabolism
- phosphatidyl-L-serine [endoplasmic reticulum membrane] <-> phosphatidyl-L-serine [mitochondrial membrane]. phosphatidyl-L-serine transport, ER membrane-mitochondrial membrane, no gene assigned. Collapsed lipid metabolism
- phosphatidylethanolamine [mitochondrial membrane] <-> phosphatidylethanolamine [endoplasmic reticulum membrane]. phosphatidylethanolamine transport, mitochondrial membrane-ER membrane, no gene assigned. Collapsed lipid metabolism
- phosphatidylcholine [endoplasmic reticulum membrane] <-> phosphatidylcholine [mitochondrial membrane]. phosphatidylcholine transport, ER membrane-mitochondrial membrane, no gene assigned. Collapsed lipid metabolism